Transport, Inner Membrane in Brachyspira pilosicoli P43 6 78
Subsystem of EMBL GEMs Brachyspira pilosicoli P43 6 78, a genome-scale metabolic model of Brachyspira pilosicoli P43 6 78. It holds 92 reactions and 26 genes.
The model file names no subsystems; reactions are grouped by the subsystem or pathway that their identifiers have in BiGG, VMH, KEGG or MetaCyc, so a group may be only a fragment of its pathway.

1. 1,2 diacylglycerol transport via flipping (periplasm to cytoplasm, n-C14:1)
   1,2-Diacyl-sn-glycerol (ditetradec-7-enoyl, n-C14:1) [periplasm] → 1,2-Diacyl-sn-glycerol (ditetradec-7-enoyl, n-C14:1) [cytosol]

2. 1,2 diacylglycerol transport via flipping (periplasm to cytoplasm, n-C16:1)
   1,2-Diacyl-sn-glycerol (dihexadec-9-enoyl, n-C16:1) [periplasm] → 1,2-Diacyl-sn-glycerol (dihexadec-9-enoyl, n-C16:1) [cytosol]

3. 1,2 diacylglycerol transport via flipping (periplasm to cytoplasm, n-C18:1)
   1,2-Diacyl-sn-glycerol (dioctadec-11-enoyl, n-C18:1) [periplasm] → 1,2-Diacyl-sn-glycerol (dioctadec-11-enoyl, n-C18:1) [cytosol]

4. 2-Acyl-sn-glycero-3-phosphatidate (n-C12:0) transporter via facilitated diffusion (periplasm)
   2-dodecanoyl-sn-glycerol 3-phosphate [periplasm] → 2-dodecanoyl-sn-glycerol 3-phosphate [cytosol]

5. 2-Acyl-sn-glycero-3-phosphatidate (n-C14:0) transporter via facilitated diffusion (periplasm)
   2-tetradecanoyl-sn-glycerol 3-phosphate [periplasm] → 2-tetradecanoyl-sn-glycerol 3-phosphate [cytosol]

6. 2-Acyl-sn-glycero-3-phosphatidate (n-C16:0) transporter via facilitated diffusion (periplasm)
   2-hexadecanoyl-sn-glycerol 3-phosphate [periplasm] → 2-hexadecanoyl-sn-glycerol 3-phosphate [cytosol]

7. 2-Acyl-sn-glycero-3-phosphatidate (n-C18:0) transporter via facilitated diffusion (periplasm)
   2-octadecanoyl-sn-glycerol 3-phosphate [periplasm] → 2-octadecanoyl-sn-glycerol 3-phosphate [cytosol]

8. 2-Acyl-sn-glycero-3-phosphoethanolamine (n-C12:0) transporter via facilitated diffusion (periplasm)
   2-Acyl-sn-glycero-3-phosphoethanolamine (n-C12:0) [periplasm] → 2-Acyl-sn-glycero-3-phosphoethanolamine (n-C12:0) [cytosol]

9. 2-Acyl-sn-glycero-3-phosphoethanolamine (n-C14:0) transporter via facilitated diffusion (periplasm)
   2-Acyl-sn-glycero-3-phosphoethanolamine (n-C14:0) [periplasm] → 2-Acyl-sn-glycero-3-phosphoethanolamine (n-C14:0) [cytosol]

10. 2-Acyl-sn-glycero-3-phosphoethanolamine (n-C14:1) transporter via facilitated diffusion (periplasm)
   2-Acyl-sn-glycero-3-phosphoethanolamine (n-C14:1) [periplasm] → 2-Acyl-sn-glycero-3-phosphoethanolamine (n-C14:1) [cytosol]

11. 2-Acyl-sn-glycero-3-phosphoethanolamine (n-C16:0) transporter via facilitated diffusion (periplasm)
   2-Acyl-sn-glycero-3-phosphoethanolamine (n-C16:0) [periplasm] → 2-Acyl-sn-glycero-3-phosphoethanolamine (n-C16:0) [cytosol]

12. 2-Acyl-sn-glycero-3-phosphoethanolamine (n-C16:1) transporter via facilitated diffusion (periplasm)
   2-Acyl-sn-glycero-3-phosphoethanolamine (n-C16:1) [periplasm] → 2-Acyl-sn-glycero-3-phosphoethanolamine (n-C16:1) [cytosol]

13. 2-Acyl-sn-glycero-3-phosphoethanolamine (n-C18:0) transporter via facilitated diffusion (periplasm)
   2-Acyl-sn-glycero-3-phosphoethanolamine (n-C18:0) [periplasm] → 2-Acyl-sn-glycero-3-phosphoethanolamine (n-C18:0) [cytosol]

14. 2-Acyl-sn-glycero-3-phosphoethanolamine (n-C18:1) transporter via facilitated diffusion (periplasm)
   2-Acyl-sn-glycero-3-phosphoethanolamine (n-C18:1) [periplasm] → 2-Acyl-sn-glycero-3-phosphoethanolamine (n-C18:1) [cytosol]

15. 2-Acyl-sn-glycero-3-phosphoglycerol (n-C12:0) transporter via facilitated diffusion (periplasm)
   2-Acyl-sn-glycero-3-phosphoglycerol (n-C12:0) [periplasm] → 2-Acyl-sn-glycero-3-phosphoglycerol (n-C12:0) [cytosol]

16. 2-Acyl-sn-glycero-3-phosphoglycerol (n-C14:0) transporter via facilitated diffusion (periplasm)
   2-Acyl-sn-glycero-3-phosphoglycerol (n-C14:0) [periplasm] → 2-Acyl-sn-glycero-3-phosphoglycerol (n-C14:0) [cytosol]

17. 2-Acyl-sn-glycero-3-phosphoglycerol (n-C16:0) transporter via facilitated diffusion (periplasm)
   2-Acyl-sn-glycero-3-phosphoglycerol (n-C16:0) [periplasm] → 2-Acyl-sn-glycero-3-phosphoglycerol (n-C16:0) [cytosol]

18. 2-Acyl-sn-glycero-3-phosphoglycerol (n-C16:1) transporter via facilitated diffusion (periplasm)
   2-Acyl-sn-glycero-3-phosphoglycerol (n-C16:1) [periplasm] → 2-Acyl-sn-glycero-3-phosphoglycerol (n-C16:1) [cytosol]

19. 2-Acyl-sn-glycero-3-phosphoglycerol (n-C18:0) transporter via facilitated diffusion (periplasm)
   2-Acyl-sn-glycero-3-phosphoglycerol (n-C18:0) [periplasm] → 2-Acyl-sn-glycero-3-phosphoglycerol (n-C18:0) [cytosol]

20. 2-Acyl-sn-glycero-3-phosphoglycerol (n-C18:1) transporter via facilitated diffusion (periplasm)
   2-Acyl-sn-glycero-3-phosphoglycerol (n-C18:1) [periplasm] → 2-Acyl-sn-glycero-3-phosphoglycerol (n-C18:1) [cytosol]

21. Na+/Isovalerate symport (periplasm)
   Sodium [periplasm] + 3-Methylbutanoic acid [periplasm] → Sodium [cytosol] + 3-Methylbutanoic acid [cytosol]

22. 3OXOADPt LPAREN pp RPAREN
   H+ [periplasm] + 3-Oxoadipate [periplasm] ⇌ H+ [cytosol] + 3-Oxoadipate [cytosol]

23. Na+/Acetate symport (periplasm)
   Acetate [periplasm] + Sodium [periplasm] ⇌ Acetate [cytosol] + Sodium [cytosol]
   Genes: WP_041747649.1

24. Adenine transport via proton symport (reversible) (periplasm)
   Adenine [periplasm] + H+ [periplasm] ⇌ Adenine [cytosol] + H+ [cytosol]
   Genes: WP_014932071.1

25. D-alanyl-D-alanine (DalaDala) transport via ABC system (periplasm)
   ATP [cytosol] + H2O [cytosol] + D-Alanyl-D-alanine [periplasm] → ADP [cytosol] + D-Alanyl-D-alanine [cytosol] + H+ [cytosol] + Phosphate [cytosol]

26. L-alanine transport in via sodium symport (periplasm)
   L-Alanine [periplasm] + Sodium [periplasm] → L-Alanine [cytosol] + Sodium [cytosol]
   Genes: WP_014932641.1

27. L-arabinose transport via proton antiport (periplasm)
   L-Arabinose [cytosol] + H+ [periplasm] → H+ [cytosol] + L-Arabinose [periplasm]
   Genes: WP_015274867.1

28. Arbutin transport via PEP:Pyr PTS (periplasm)
   Phosphoenolpyruvate [cytosol] + Arbutin [periplasm] → Arbutin 6-phosphate [cytosol] + Pyruvate [cytosol]
   Genes: (WP_013243759.1 and WP_013243760.1 and WP_013244361.1) or (WP_013243759.1 and WP_013243760.1 and WP_013244842.1)

29. Arginine/agmatine antiport (periplasm)
   Agmatine [cytosol] + L-Arginine [periplasm] ⇌ L-Arginine [cytosol] + Agmatine [periplasm]
   Genes: WP_015274408.1

30. Aspartate transport via proton symport (2 H) (periplasm)
   L-Aspartate [periplasm] + 2 H+ [periplasm] → L-Aspartate [cytosol] + 2 H+ [cytosol]
   Genes: WP_013243399.1

31. L-aspartate transport in via proton symport (periplasm)
   L-Aspartate [periplasm] + H+ [periplasm] → L-Aspartate [cytosol] + H+ [cytosol]
   Genes: WP_013244360.1

32. Chitobiose transport via PEP:Pyr PTS (periplasm)
   Phosphoenolpyruvate [cytosol] + N,N'-diacetylchitobiose [periplasm] → Diacetylchitobiose-6-phosphate [cytosol] + Pyruvate [cytosol]
   Genes: WP_013243760.1

33. CO2 transporter via diffusion (periplasm)
   CO2 [periplasm] ⇌ CO2 [cytosol]
   Genes: none (spontaneous)

34. D-alanine transport in via proton symport (periplasm)
   D-Alanine [periplasm] + H+ [periplasm] → D-Alanine [cytosol] + H+ [cytosol]

35. Ethanol reversible transport via diffusion (periplasm)
   Ethanol [periplasm] ⇌ Ethanol [cytosol]
   Genes: none (spontaneous)

36. Iron (II) transport via ABC system (GTP) (periplasm)
   GTP [cytosol] + H2O [cytosol] + Fe2+ [periplasm] → Fe2+ [cytosol] + GDP [cytosol] + H+ [cytosol] + Phosphate [cytosol]
   Genes: WP_015274402.1

37. Iron (III) transport via ABC system (GTP) (periplasm)
   GTP [cytosol] + H2O [cytosol] + Fe3+ [periplasm] → Fe3+ [cytosol] + GDP [cytosol] + H+ [cytosol] + Phosphate [cytosol]
   Genes: WP_015274402.1

38. Fumarate transport via proton symport (2 H) (periplasm)
   Fumarate [periplasm] + 2 H+ [periplasm] → Fumarate [cytosol] + 2 H+ [cytosol]
   Genes: WP_013243399.1

39. D-galactose transport via ABC system (periplasm), EC 3.6.3.17
   ATP [cytosol] + H2O [cytosol] + D-Galactose [periplasm] → ADP [cytosol] + D-Galactose [cytosol] + H+ [cytosol] + Phosphate [cytosol]
   Genes: WP_013244656.1 and WP_013244657.1 and WP_013244658.1

40. D-glucose transport via ABC system (periplasm), EC 3.6.3.17
   ATP [cytosol] + H2O [cytosol] + D-Glucose [periplasm] → ADP [cytosol] + D-Glucose [cytosol] + H+ [cytosol] + Phosphate [cytosol]
   Genes: WP_013244656.1 and WP_013244657.1 and WP_013244658.1

41. D-gluconate transport via proton symport, reversible (periplasm)
   D-Gluconate [periplasm] + H+ [periplasm] ⇌ D-Gluconate [cytosol] + H+ [cytosol]
   Genes: WP_015274065.1

42. L-glutamate transport via proton symport, reversible (periplasm)
   L-Glutamate [periplasm] + H+ [periplasm] ⇌ L-Glutamate [cytosol] + H+ [cytosol]
   Genes: WP_013244360.1

43. Glycerol transport via channel (periplasm)
   Glycerol [cytosol] ⇌ Glycerol [periplasm]
   Genes: WP_015274908.1 (can also be spontaneous)

44. Glycine transport in via sodium symport (periplasm)
   Glycine [periplasm] + Sodium [periplasm] → Glycine [cytosol] + Sodium [cytosol]
   Genes: WP_014932641.1

45. Guanine transport in via proton symport (periplasm)
   Guanine [periplasm] + H+ [periplasm] → Guanine [cytosol] + H+ [cytosol]
   Genes: WP_014932071.1

46. H2O transport via diffusion (periplasm)
   H2O [periplasm] ⇌ H2O [cytosol]
   Genes: none (spontaneous)

47. Hypoxanthine transport in via proton symport (periplasm)
   H+ [periplasm] + Hypoxanthine [periplasm] → H+ [cytosol] + Hypoxanthine [cytosol]
   Genes: WP_014932071.1

48. L-isoleucine transport via ABC system (periplasm)
   ATP [cytosol] + H2O [cytosol] + L-Isoleucine [periplasm] → ADP [cytosol] + H+ [cytosol] + L-Isoleucine [cytosol] + Phosphate [cytosol]

49. KDO(2)-lipid IV A transport via ABC system (periplasm)
   ATP [cytosol] + H2O [cytosol] + KDO(2)-lipid IV(A) [cytosol] → ADP [cytosol] + H+ [cytosol] + Phosphate [cytosol] + KDO(2)-lipid IV(A) [periplasm]
   Genes: WP_014935930.1 or WP_015274756.1

50. Methanol reversible transport via diffusion (periplasm)
   Methanol [periplasm] ⇌ Methanol [cytosol]
   Genes: none (spontaneous)

51. Nickel transport out via antiport (periplasm)
   Nickel [cytosol] + H+ [periplasm] + Potassium [periplasm] → H+ [cytosol] + Potassium [cytosol] + Nickel [periplasm]

52. Oxalate:Formate antiporter (periplasm)
   Formate [cytosol] + Oxalate [periplasm] ⇌ Oxalate [cytosol] + Formate [periplasm]
   Genes: WP_015273957.1

53. Phosphatidate transport via ABC system (n-C12:0, periplasm)
   ATP [cytosol] + H2O [cytosol] + 1,2-didodecanoyl-sn-glycerol 3-phosphate [cytosol] → ADP [cytosol] + H+ [cytosol] + Phosphate [cytosol] + 1,2-didodecanoyl-sn-glycerol 3-phosphate [periplasm]
   Genes: WP_014935930.1 or WP_015274756.1

54. Phosphatidate transport via ABC system (n-C14:0, periplasm)
   ATP [cytosol] + H2O [cytosol] + 1,2-ditetradecanoyl-sn-glycerol 3-phosphate [cytosol] → ADP [cytosol] + H+ [cytosol] + Phosphate [cytosol] + 1,2-ditetradecanoyl-sn-glycerol 3-phosphate [periplasm]
   Genes: WP_014935930.1 or WP_015274756.1

55. Phosphatidate transport via ABC system (n-C14:1, periplasm)
   ATP [cytosol] + H2O [cytosol] + 1,2-ditetradec-7-enoyl-sn-glycerol 3-phosphate [cytosol] → ADP [cytosol] + H+ [cytosol] + Phosphate [cytosol] + 1,2-ditetradec-7-enoyl-sn-glycerol 3-phosphate [periplasm]
   Genes: WP_014935930.1 or WP_015274756.1

56. Phosphatidate transport via ABC system (n-C16:0, periplasm)
   ATP [cytosol] + H2O [cytosol] + 1,2-dihexadecanoyl-sn-glycerol 3-phosphate [cytosol] → ADP [cytosol] + H+ [cytosol] + Phosphate [cytosol] + 1,2-dihexadecanoyl-sn-glycerol 3-phosphate [periplasm]
   Genes: WP_014935930.1 or WP_015274756.1

57. Phosphatidate transport via ABC system (n-C16:1, periplasm)
   ATP [cytosol] + H2O [cytosol] + 1,2-dihexadec-9-enoyl-sn-glycerol 3-phosphate [cytosol] → ADP [cytosol] + H+ [cytosol] + Phosphate [cytosol] + 1,2-dihexadec-9-enoyl-sn-glycerol 3-phosphate [periplasm]
   Genes: WP_014935930.1 or WP_015274756.1

58. Phosphatidate transport via ABC system (n-C18:0, periplasm)
   ATP [cytosol] + H2O [cytosol] + 1,2-dioctadecanoyl-sn-glycerol 3-phosphate [cytosol] → ADP [cytosol] + H+ [cytosol] + Phosphate [cytosol] + 1,2-dioctadecanoyl-sn-glycerol 3-phosphate [periplasm]
   Genes: WP_014935930.1 or WP_015274756.1

59. Phosphatidate transport via ABC system (n-C18:1, periplasm)
   ATP [cytosol] + H2O [cytosol] + 1,2-dioctadec-11-enoyl-sn-glycerol 3-phosphate [cytosol] → ADP [cytosol] + H+ [cytosol] + Phosphate [cytosol] + 1,2-dioctadec-11-enoyl-sn-glycerol 3-phosphate [periplasm]
   Genes: WP_014935930.1 or WP_015274756.1

60. Phosphatidylethanolamine transport via ABC system (n-C12:0, periplasm)
   ATP [cytosol] + H2O [cytosol] + Phosphatidylethanolamine (didodecanoyl, n-C12:0) [cytosol] → ADP [cytosol] + H+ [cytosol] + Phosphate [cytosol] + Phosphatidylethanolamine (didodecanoyl, n-C12:0) [periplasm]
   Genes: WP_014935930.1 or WP_015274756.1

61. Phosphatidylethanolamine transport via ABC system (n-C14:0, periplasm)
   ATP [cytosol] + H2O [cytosol] + Phosphatidylethanolamine (ditetradecanoyl, n-C14:0) [cytosol] → ADP [cytosol] + H+ [cytosol] + Phosphate [cytosol] + Phosphatidylethanolamine (ditetradecanoyl, n-C14:0) [periplasm]
   Genes: WP_014935930.1 or WP_015274756.1

62. Phosphatidylethanolamine transport via ABC system (n-C14:1, periplasm)
   ATP [cytosol] + H2O [cytosol] + Phosphatidylethanolamine (ditetradec-7-enoyl, n-C14:1) [cytosol] → ADP [cytosol] + H+ [cytosol] + Phosphate [cytosol] + Phosphatidylethanolamine (ditetradec-7-enoyl, n-C14:1) [periplasm]
   Genes: WP_014935930.1 or WP_015274756.1

63. Phosphatidylethanolamine transport via ABC system (n-C16:0, periplasm)
   ATP [cytosol] + H2O [cytosol] + Phosphatidylethanolamine (dihexadecanoyl, n-C16:0) [cytosol] → ADP [cytosol] + H+ [cytosol] + Phosphate [cytosol] + Phosphatidylethanolamine (dihexadecanoyl, n-C16:0) [periplasm]
   Genes: WP_014935930.1 or WP_015274756.1

64. Phosphatidylethanolamine transport via ABC system (n-C16:1, periplasm)
   ATP [cytosol] + H2O [cytosol] + Phosphatidylethanolamine (dihexadec-9enoyl, n-C16:1) [cytosol] → ADP [cytosol] + H+ [cytosol] + Phosphate [cytosol] + Phosphatidylethanolamine (dihexadec-9enoyl, n-C16:1) [periplasm]
   Genes: WP_014935930.1 or WP_015274756.1

65. Phosphatidylethanolamine transport via ABC system (n-C18:0, periplasm)
   ATP [cytosol] + H2O [cytosol] + Phosphatidylethanolamine (dioctadecanoyl, n-C18:0) [cytosol] → ADP [cytosol] + H+ [cytosol] + Phosphate [cytosol] + Phosphatidylethanolamine (dioctadecanoyl, n-C18:0) [periplasm]
   Genes: WP_014935930.1 or WP_015274756.1

66. Phosphatidylethanolamine transport via ABC system (n-C18:1, periplasm)
   ATP [cytosol] + H2O [cytosol] + Phosphatidylethanolamine (dioctadec-11-enoyl, n-C18:1) [cytosol] → ADP [cytosol] + H+ [cytosol] + Phosphate [cytosol] + Phosphatidylethanolamine (dioctadec-11-enoyl, n-C18:1) [periplasm]
   Genes: WP_014935930.1 or WP_015274756.1

67. Phosphatidylglycerol transport via ABC system (n-C12:0, periplasm)
   ATP [cytosol] + H2O [cytosol] + Phosphatidylglycerol (didodecanoyl, n-C12:0) [cytosol] → ADP [cytosol] + H+ [cytosol] + Phosphate [cytosol] + Phosphatidylglycerol (didodecanoyl, n-C12:0) [periplasm]
   Genes: WP_014935930.1 or WP_015274756.1

68. Phosphatidylglycerol transport via ABC system (n-C14:0, periplasm)
   ATP [cytosol] + H2O [cytosol] + Phosphatidylglycerol (ditetradecanoyl, n-C14:0) [cytosol] → ADP [cytosol] + H+ [cytosol] + Phosphate [cytosol] + Phosphatidylglycerol (ditetradecanoyl, n-C14:0) [periplasm]
   Genes: WP_014935930.1 or WP_015274756.1

69. Phosphatidylglycerol transport via ABC system (n-C16:0, periplasm)
   ATP [cytosol] + H2O [cytosol] + Phosphatidylglycerol (dihexadecanoyl, n-C16:0) [cytosol] → ADP [cytosol] + H+ [cytosol] + Phosphate [cytosol] + Phosphatidylglycerol (dihexadecanoyl, n-C16:0) [periplasm]
   Genes: WP_014935930.1 or WP_015274756.1

70. Phosphatidylglycerol transport via ABC system (n-C16:1, periplasm)
   ATP [cytosol] + H2O [cytosol] + Phosphatidylglycerol (dihexadec-9-enoyl, n-C16:1) [cytosol] → ADP [cytosol] + H+ [cytosol] + Phosphate [cytosol] + Phosphatidylglycerol (dihexadec-9-enoyl, n-C16:1) [periplasm]
   Genes: WP_014935930.1 or WP_015274756.1

71. Phosphatidylglycerol transport via ABC system (n-C18:0, periplasm)
   ATP [cytosol] + H2O [cytosol] + Phosphatidylglycerol (dioctadecanoyl, n-C18:0) [cytosol] → ADP [cytosol] + H+ [cytosol] + Phosphate [cytosol] + Phosphatidylglycerol (dioctadecanoyl, n-C18:0) [periplasm]
   Genes: WP_014935930.1 or WP_015274756.1

72. Phosphatidylglycerol transport via ABC system (n-C18:1, periplasm)
   ATP [cytosol] + H2O [cytosol] + Phosphatidylglycerol (dioctadec-11-enoyl, n-C18:1) [cytosol] → ADP [cytosol] + H+ [cytosol] + Phosphate [cytosol] + Phosphatidylglycerol (dioctadec-11-enoyl, n-C18:1) [periplasm]
   Genes: WP_014935930.1 or WP_015274756.1

73. Phosphatidylglycerophosphate transport via ABC system (n-C16:0, periplasm)
   ATP [cytosol] + H2O [cytosol] + Phosphatidylglycerophosphate (dihexadecanoyl, n-C16:0) [cytosol] → ADP [cytosol] + H+ [cytosol] + Phosphate [cytosol] + Phosphatidylglycerophosphate (dihexadecanoyl, n-C16:0) [periplasm]
   Genes: WP_014935930.1 or WP_015274756.1

74. Inorganic diphosphatase (one proton translocation) (periplasm), EC 3.6.1.1
   H2O [cytosol] + Diphosphate [cytosol] → 2 Phosphate [cytosol] + H+ [periplasm]
   Genes: WP_013243816.1

75. H+/Propionate symporter (periplasm)
   H+ [periplasm] + Propionate (n-C3:0) [periplasm] → H+ [cytosol] + Propionate (n-C3:0) [cytosol]

76. L-serine reversible transport via proton symport (periplasm)
   H+ [periplasm] + L-Serine [periplasm] ⇌ H+ [cytosol] + L-Serine [cytosol]

77. L-serine via sodium symport (periplasm)
   Sodium [periplasm] + L-Serine [periplasm] → Sodium [cytosol] + L-Serine [cytosol]
   Genes: WP_041752817.1

78. Succinate transport via proton symport (2 H) (periplasm)
   2 H+ [periplasm] + Succinate [periplasm] → 2 H+ [cytosol] + Succinate [cytosol]
   Genes: WP_013243399.1

79. Sucrose transport via PEP:Pyr  (periplasm)
   Phosphoenolpyruvate [cytosol] + Sucrose [periplasm] → Pyruvate [cytosol] + Sucrose 6-phosphate [cytosol]
   Genes: WP_015274823.1

80. Trehalose transport via PEP:Pyr PTS (periplasm), EC 2.7.1.69
   Phosphoenolpyruvate [cytosol] + Trehalose [periplasm] → Pyruvate [cytosol] + Alpha,alpha'-Trehalose 6-phosphate [cytosol]
   Genes: WP_013243216.1

81. Xanthine transport in via proton symport (periplasm)
   H+ [periplasm] + Xanthine [periplasm] → H+ [cytosol] + Xanthine [cytosol]
   Genes: WP_013243670.1

82. Xanthine reversible transport (periplasm)
   Xanthine [periplasm] ⇌ Xanthine [cytosol]

83. D-arabinose transport via proton symport (periplasm)
   H+ [periplasm] + D Arabinose [periplasm] → H+ [cytosol] + D Arabinose [cytosol]

84. D-arabinose transport via proton antiport (periplasm)
   H+ [periplasm] + D Arabinose [cytosol] → H+ [cytosol] + D Arabinose [periplasm]
   Genes: WP_013243909.1 or WP_015274867.1

85. Lactose transport via proton aniport (periplasm)
   Lactose [cytosol] + H+ [periplasm] → H+ [cytosol] + Lactose [periplasm]
   Genes: WP_015274867.1

86. Lactose transport via proton symport (periplasm)
   H+ [periplasm] + Lactose [periplasm] ⇌ H+ [cytosol] + Lactose [cytosol]

87. Malate transport via proton symport (2 H) (periplasm)
   2 H+ [periplasm] + L-Malate [periplasm] → 2 H+ [cytosol] + L-Malate [cytosol]
   Genes: WP_013243399.1

88. L-malate transport out via proton antiport (periplasm)
   L-Malate [cytosol] + H+ [periplasm] → H+ [cytosol] + L-Malate [periplasm]

89. Melibiose transport in via symport (periplasm)
   H+ [periplasm] + Melibiose [periplasm] → H+ [cytosol] + Melibiose [cytosol]

90. Melibiose transport in via antiport (periplasm)
   Melibiose [cytosol] + H+ [periplasm] → H+ [cytosol] + Melibiose [periplasm]
   Genes: WP_015274867.1

91. L-threonine efflux transport via proton antiport (periplasm)
   L-Threonine [cytosol] + H+ [periplasm] → H+ [cytosol] + L-Threonine [periplasm]

92. L-threonine  via sodium symport (periplasm)
   Sodium [periplasm] + L-Threonine [periplasm] → Sodium [cytosol] + L-Threonine [cytosol]
   Genes: WP_041752817.1